Cholesterol biosynthesis 2 in Homo sapiens
Subsystem of Generic genome-scale metabolic model of Homo sapiens (QuantitativeBiology/ai-hackathon-humangem), a genome-scale metabolic model of Homo sapiens. It holds 4 reactions and 3 genes.

1. lanosterol D24-reductase, EC 1.3.1.72
   5alpha-cholesta-7,24-dien-3beta-ol + H+ + NADPH → lathosterol + NADP+  (cytosol)
   Genes: DHCR24
   Evidence: PMID 7946524

2. lathosterol,ferrocytochrome b5:oxygen oxidoreductase 5,6-dehydrogenating, EC 1.14.19.20
   H+ + lathosterol + NADH + O2 → 2 H2O + NAD+ + provitamin D3  (cytosol)
   Genes: SC5D
   Evidence: PMID 11731337, 7946524

3. cholesterol:NADP+ delta7-oxidoreductase, EC 1.3.1.21
   H+ + NADPH + provitamin D3 → cholesterol + NADP+  (cytosol)
   Genes: DHCR7
   Evidence: PMID 15670717, 7946524, 9465114

4. lathosterol,ferrocytochrome b5:oxygen oxidoreductase 5,6-dehydrogenating, EC 1.14.19.20
   H+ + lathosterol + NADPH + O2 → 2 H2O + NADP+ + provitamin D3  (cytosol)
   Genes: SC5D
   Evidence: PMID 11731337, 7946524